Methanogenesis: Transport reaction in Methanothermobacter thermautotrophicus
Subsystem of Casini2022 - Methanothermobacter thermautotrophicus Z-245 (zoey-rw/soil_microbe_GEMs), a genome-scale metabolic model of Methanothermobacter thermautotrophicus. It holds 3 reactions.

reaction | equation | compartment | EC | gene rule | PMID
CO2t: transport of CO2 into the cell | CO2 [extracellular] <=> CO2 [cytosol] | several | - | - | -
CH4t: transport of CH4 out of the cell | methane [cytosol] <=> methane [extracellular] | several | - | - | -
tH2: transport of H2 into the cell | H2, dihydrogen [extracellular] <=> H2, dihydrogen [cytosol] | several | - | - | -